# Cardiolipin Biosynthesis CL(15:0/a-17:0/i-18:0/i-22:0) (SMP0222766)

Organism: Homo sapiens
Category: Metabolite Pathway / Metabolic

## Reactions among these elements
1. Dihydroxyacetone phosphate + NADH => Glycerol 3-phosphate + NAD; catalysed by Glycerol-3-phosphate dehydrogenase [NAD(+)], cytoplasmic (GPD1)
2. CDP-DG(15:0/15:0) + Glycerol 3-phosphate => PGP(15:0/15:0) + Cytidine monophosphate; catalysed by CDP-diacylglycerol--glycerol-3-phosphate 3-phosphatidyltransferase, mitochondrial

## Proteins
Glycerol-3-phosphate dehydrogenase [NAD(+)], cytoplasmic (GPD1, P21695); 1-Acyl-sn-glycerol-3-phosphate acyltransferase epsilon (AGPAT5, Q9NUQ2); Phosphatidate cytidylyltransferase 2 (CDS2, O95674); CDP-diacylglycerol--glycerol-3-phosphate 3-phosphatidyltransferase, mitochondrial (PGS1, Q32NB8); Phosphatidylglycerophosphatase and protein-tyrosine phosphatase 1 (PTPMT1, Q8WUK0); Cardiolipin synthase (CRLS1, Q9UJA2); Glycerol-3-phosphate acyltransferase

## Genes in the diagram
GPAM

## Metabolites
CDP-DG(15:0/15:0); Coenzyme A; Cytidine monophosphate; Cytidine triphosphate; Dihydroxyacetone phosphate; Glycerol 3-phosphate; Hydrogen Ion; LysoPA(15:0/0:0); NAD; NADH; Oleoyl-CoA; PA(15:0/15:0); PG(16:0/16:0); PGP(15:0/15:0); Phosphate; Pyrophosphate; Tetradecanoyl-CoA ; Water

## Description
Cardiolipin (CL) is an important component of the inner mitochondrial membrane where it constitutes about 20% of the total lipid composition. It is essential for the optimal function of numerous enzymes that are involved in mitochondrial energy metabolism (Wikipedia). Cardiolipin biosynthesis occurs mainly in the mitochondria, but there also exists an alternative synthesis route for CDP-diacylglycerol that takes place in the endoplasmic reticulum. This second route may supplement this pathway. All membrane-localized enzymes are coloured dark green in the image. First, dihydroxyacetone phosphate (or glycerone phosphate) from glycolysis is used by the cytosolic enzyme glycerol-3-phosphate dehydrogenase [NAD(+)] to synthesize sn-glycerol 3-phosphate. Second, the mitochondrial outer membrane enzyme glycerol-3-phosphate acyltransferase esterifies an acyl-group to the sn-1 position of sn-glycerol 3-phosphate to form 1-acyl-sn-glycerol 3-phosphate (lysophosphatidic acid or LPA). Third, the enzyme 1-acyl-sn-glycerol-3-phosphate acyltransferase converts LPA into phosphatidic acid (PA or 1,2-diacyl-sn-glycerol 3-phosphate) by esterifying an acyl-group to the sn-2 position of the glycerol backbone. PA is then transferred to the inner mitochondrial membrane to continue cardiolipin synthesis. Fourth, magnesium-dependent phosphatidate cytidylyltransferase catalyzes the conversion of PA into CDP-diacylglycerol. Fifth, CDP-diacylglycerol--glycerol-3-phosphate 3-phosphatidyltransferase synthesizes phosphatidylglycerophosphate (PGP). Sixth, phosphatidylglycerophosphatase and protein-tyrosine phosphatase dephosphorylates PGP to form phosphatidylglycerol (PG). Last, cardiolipin synthase catalyzes the synthesis of cardiolipin by transferring a phosphatidyl group from a second CDP-diacylglycerol to PG. It requires a divalent metal cation cofactor.

## References
PMID 16678169, PMID 21173190, PMID 22409430, PMID 18238778, PMID 24549054, PMID 7772607, PMID 14702039, PMID 17974005